PHAs Metabolism in an organism or community that the file does not name
Subsystem of SRR9220383.asm1 (Gibbons-Lab/2021_microbiome_course_data), a genome-scale metabolic model of an organism or community that the file does not name. It holds 68 reactions and 2 genes.
The model file names no subsystems; reactions are grouped by the subsystem or pathway that their identifiers have in BiGG, VMH, KEGG or MetaCyc, so a group may be only a fragment of its pathway.

1. 3 hydroxyacyl Coa dehydratase   3R  3 hydroxypentanoyl CoA
   3 Hydroxpypentoyl CoA <-> H2O + Pent-2-enoyl-CoA  (cytosol)

2. R hydroxy acyl CoA thioesterase  C50
   3 Hydroxpypentoyl CoA + H2O -> 3 Hydroxypentanoic acid + CoA + H+  (cytosol)
   Genes: k141_15_259

3. 3R  3 Hydroxyacyl CoANADP oxidoreductase, EC 1.1.1.36
   3-Oxodecanoyl-CoA + H+ + NADPH <-> (R)-Hydroxydecanoyl-CoA + NADP+  (cytosol)
   Genes: k141_12_217

4. R hydroxy acyl CoA thioesterase  C100
   (R)-Hydroxydecanoyl-CoA + H2O -> 3 hydroxydecanoic acid + CoA + H+  (cytosol)
   Genes: k141_15_259

5. R 3 Hydroxyacid Acyl CoA Synthetase  C100
   3 hydroxydecanoic acid + ATP + CoA -> (R)-Hydroxydecanoyl-CoA + AMP + Diphosphate  (cytosol)

6. R  Hydroxyacyl CoANADP oxidoreductase
   3-Oxododecanoyl-CoA + H+ + NADPH <-> (R)-3-Hydroxydodecanoyl-CoA + NADP+  (cytosol)
   Genes: k141_12_217

7. R hydroxy acyl CoA thioesterase  C120
   (R)-3-Hydroxydodecanoyl-CoA + H2O -> 3 Hydroxydodecanoic acid + CoA + H+  (cytosol)
   Genes: k141_15_259

8. R 3 Hydroxyacid Acyl CoA Synthetase  C120
   3 Hydroxydodecanoic acid + ATP + CoA -> (R)-3-Hydroxydodecanoyl-CoA + AMP + Diphosphate  (cytosol)

9. R  Hydroxyacyl CoANADP oxidoreductase
   3 oxo 5Z dodedecenyl CoA + H+ + NADPH <-> (R)-Hydroxydodecanoyl-5-en-CoA + NADP+  (cytosol)
   Genes: k141_12_217

10. R hydroxy acyl CoA thioesterase  C121
   (R)-Hydroxydodecanoyl-5-en-CoA + H2O -> 3 Hydroxydodecanoic 5 en acid + CoA + H+  (cytosol)
   Genes: k141_15_259

11. R 3 Hydroxyacid Acyl CoA Synthetase  C121
   3 Hydroxydodecanoic 5 en acid + ATP + CoA -> (R)-Hydroxydodecanoyl-5-en-CoA + AMP + Diphosphate  (cytosol)

12. R  Hydroxyacyl CoANADP oxidoreductase
   3 oxo 6Z dodedecenyl CoA + H+ + NADPH <-> 3 hydroxy 6Z dodedecenyl CoA + NADP+  (cytosol)
   Genes: k141_12_217

13. R hydroxy acyl CoA thioesterase  C121d6
   3 hydroxy 6Z dodedecenyl CoA + H2O -> 3 Hydroxydodecanoic 6 en acid + CoA + H+  (cytosol)
   Genes: k141_15_259

14. R 3 Hydroxyacid Acyl CoA Synthetase  C121d6
   3 Hydroxydodecanoic 6 en acid + ATP + CoA -> 3 hydroxy 6Z dodedecenyl CoA + AMP + Diphosphate  (cytosol)

15. 3R  3 Hydroxyacyl CoANADP oxidoreductase, EC 1.1.1.36
   3-Oxotetradecanoyl-CoA + H+ + NADPH <-> (R)-3-hydroxytetradecanoyl-coa + NADP+  (cytosol)
   Genes: k141_12_217

16. R hydroxy acyl CoA thioesterase  C140
   (R)-3-hydroxytetradecanoyl-coa + H2O -> 3 Hydroxytetradecanoic acid + CoA + H+  (cytosol)
   Genes: k141_15_259

17. R 3 Hydroxyacid Acyl CoA Synthetase  C140
   3 Hydroxytetradecanoic acid + ATP + CoA -> (R)-3-hydroxytetradecanoyl-coa + AMP + Diphosphate  (cytosol)

18. R  Hydroxyacyl CoANADP oxidoreductase
   3 oxo 5Z tetradecenyl CoA + H+ + NADPH <-> 3 hydroxy 5Z tetradecenyl CoA + NADP+  (cytosol)
   Genes: k141_12_217

19. R hydroxy acyl CoA thioesterase  C141
   3 hydroxy 5Z tetradecenyl CoA + H2O -> 3 hydroxy 5Z tetradecenic acid + CoA + H+  (cytosol)
   Genes: k141_15_259

20. R 3 Hydroxyacid Acyl CoA Synthetase  C141
   3 hydroxy 5Z tetradecenic acid + ATP + CoA -> 3 hydroxy 5Z tetradecenyl CoA + AMP + Diphosphate  (cytosol)

21. R  Hydroxyacyl CoANADP oxidoreductase
   3 oxo 7Z tetradecenyl CoA + H+ + NADPH <-> (R)-3-hydroxy-cis-myristol-7-eoyl-CoA + NADP+  (cytosol)
   Genes: k141_12_217

22. R hydroxy acyl CoA thioesterase  C141
   (R)-3-hydroxy-cis-myristol-7-eoyl-CoA + H2O -> 3 hydroxy cis myristol 7 en + CoA + H+  (cytosol)
   Genes: k141_15_259

23. R 3 Hydroxyacid Acyl CoA Synthetase  C141
   3 hydroxy cis myristol 7 en + ATP + CoA -> (R)-3-hydroxy-cis-myristol-7-eoyl-CoA + AMP + Diphosphate  (cytosol)

24. R  Hydroxyacyl CoANADP oxidoreductase
   3 oxo 5Z 8Z tetradec dienyl CoA + H+ + NADPH <-> 3 hydroxy 5Z 8Z tetradecedienyl CoA + NADP+  (cytosol)
   Genes: k141_12_217

25. R hydroxy acyl CoA thioesterase  C142
   3 hydroxy 5Z 8Z tetradecedienyl CoA + H2O -> 3 hydroxy 5Z 8Z tetradecedienic acid + CoA + H+  (cytosol)
   Genes: k141_15_259

26. R 3 Hydroxyacid Acyl CoA Synthetase  C142
   3 hydroxy 5Z 8Z tetradecedienic acid + ATP + CoA -> 3 hydroxy 5Z 8Z tetradecedienyl CoA + AMP + Diphosphate  (cytosol)

27. 3R  3 Hydroxyacyl CoANADP oxidoreductase, EC 1.1.1.36
   3-Oxohexanoyl-CoA + H+ + NADPH <-> (R)-Hydroxyhexanoyl-CoA + NADP+  (cytosol)
   Genes: k141_12_217

28. R hydroxy acyl CoA thioesterase  C60
   (R)-Hydroxyhexanoyl-CoA + H2O -> 3 hydroxyhexanoic acid + CoA + H+  (cytosol)
   Genes: k141_15_259

29. R 3 Hydroxyacid Acyl CoA Synthetase  C60
   3 hydroxyhexanoic acid + ATP + CoA -> (R)-Hydroxyhexanoyl-CoA + AMP + Diphosphate  (cytosol)

30. 3R  3 Hydroxyacyl CoANADP oxidoreductase
   3 oxoheptanoyl CoA + H+ + NADPH <-> 3 Hydroxyheptanoyl CoA + NADP+  (cytosol)
   Genes: k141_12_217

31. R hydroxy acyl CoA thioesterase  C70
   3 Hydroxyheptanoyl CoA + H2O -> 3 hydroxyheptanoic acid + CoA + H+  (cytosol)
   Genes: k141_15_259

32. R 3 Hydroxyacid Acyl CoA Synthetase  C70
   3 hydroxyheptanoic acid + ATP + CoA -> 3 Hydroxyheptanoyl CoA + AMP + Diphosphate  (cytosol)

33. 3R  3 Hydroxyacyl CoANADP oxidoreductase, EC 1.1.1.36
   3-Oxooctanoyl-CoA + H+ + NADPH <-> (R)-Hydroxyoctanoyl-CoA + NADP+  (cytosol)
   Genes: k141_12_217

34. R hydroxy acyl CoA thioesterase  C80
   (R)-Hydroxyoctanoyl-CoA + H2O -> 3 hydroxyoctanoic acid + CoA + H+  (cytosol)
   Genes: k141_15_259

35. 3R  3 Hydroxyacyl CoANADP oxidoreductase
   3 Oxononanoyl CoA + H+ + NADPH <-> 3 Hydroxynonanoyl CoA + NADP+  (cytosol)
   Genes: k141_12_217

36. R hydroxy acyl CoA thioesterase  C90
   3 Hydroxynonanoyl CoA + H2O -> 3 hydroxynonanoic acid + CoA + H+  (cytosol)
   Genes: k141_15_259

37. R 3 Hydroxyacid Acyl CoA Synthetase  C90
   3 hydroxynonanoic acid + ATP + CoA -> 3 Hydroxynonanoyl CoA + AMP + Diphosphate  (cytosol)

38. R  Hydroxyacyl CoANADP oxidoreductase
   3 Oxophenyldecanoyl CoA + H+ + NADPH <-> 3 Hydroxyphenyldecanoyl CoA + NADP+  (cytosol)
   Genes: k141_12_217

39. R hydroxy phenyl acyl CoA thioesterase  Phenyl C100
   3 Hydroxyphenyldecanoyl CoA + H2O -> 3 Hydroxy 10 phenyldecanoic acid + CoA + H+  (cytosol)
   Genes: k141_15_259

40. R 3 Hydroxyacid Acyl CoA Synthetase  Phenyl C100
   3 Hydroxy 10 phenyldecanoic acid + ATP + CoA -> 3 Hydroxyphenyldecanoyl CoA + AMP + Diphosphate  (cytosol)

41. R  Hydroxyacyl CoANADP oxidoreductase
   3 Oxophenylbutanoyl CoA + H+ + NADPH <-> 3 Hydroxyphenylbutanoyl CoA + NADP+  (cytosol)
   Genes: k141_12_217

42. R hydroxy phenyl acyl CoA thioesterase  Phenyl C40
   3 Hydroxyphenylbutanoyl CoA + H2O -> 3 Hydroxyphenylbutanoic acid + CoA + H+  (cytosol)
   Genes: k141_15_259

43. R 3 Hydroxyacid Acyl CoA Synthetase  Phenyl C40
   3 Hydroxyphenylbutanoic acid + ATP + CoA -> 3 Hydroxyphenylbutanoyl CoA + AMP + Diphosphate  (cytosol)

44. R  Hydroxyacyl CoANADP oxidoreductase
   3 Oxophenylpentanoyl CoA + H+ + NADPH <-> 3 Hydroxyphenylpentanoyl CoA + NADP+  (cytosol)
   Genes: k141_12_217

45. R hydroxy phenyl acyl CoA thioesterase  Phenyl C50
   3 Hydroxyphenylpentanoyl CoA + H2O -> 3 Hydroxy 5 phenylpentanoic acic + CoA + H+  (cytosol)
   Genes: k141_15_259

46. R 3 Hydroxyacid Acyl CoA Synthetase  Phenyl C50
   3 Hydroxy 5 phenylpentanoic acic + ATP + CoA -> 3 Hydroxyphenylpentanoyl CoA + AMP + Diphosphate  (cytosol)

47. R  Hydroxyacyl CoANADP oxidoreductase
   3 Oxophenylhexanoyl CoA + H+ + NADPH <-> 3 Hydroxyphenylhexanoyl CoA + NADP+  (cytosol)
   Genes: k141_12_217

48. R hydroxy phenyl acyl CoA thioesterase  Phenyl C60
   3 Hydroxyphenylhexanoyl CoA + H2O -> 3 Hydroxy 6 phenylhexanoic acid + CoA + H+  (cytosol)
   Genes: k141_15_259

49. R 3 Hydroxyacid Acyl CoA Synthetase  Phenyl C60
   3 Hydroxy 6 phenylhexanoic acid + ATP + CoA -> 3 Hydroxyphenylhexanoyl CoA + AMP + Diphosphate  (cytosol)

50. R  Hydroxyacyl CoANADP oxidoreductase
   3 Oxophenylheptanoyl CoA + H+ + NADPH <-> 3 Hydroxyphenylheptanoyl CoA + NADP+  (cytosol)
   Genes: k141_12_217

51. R hydroxy phenyl acyl CoA thioesterase  Phenyl C70
   3 Hydroxyphenylheptanoyl CoA + H2O -> 3 Hydroxy 7 phenylheptanoic acid + CoA + H+  (cytosol)
   Genes: k141_15_259

52. R 3 Hydroxyacid Acyl CoA Synthetase  Phenyl C70
   3 Hydroxy 7 phenylheptanoic acid + ATP + CoA -> 3 Hydroxyphenylheptanoyl CoA + AMP + Diphosphate  (cytosol)

53. R  Hydroxyacyl CoANADP oxidoreductase
   3 Oxophenyloctanoyl CoA + H+ + NADPH <-> 3 Hydroxyphenyloctanoyl CoA + NADP+  (cytosol)
   Genes: k141_12_217

54. R hydroxy phenyl acyl CoA thioesterase  Phenyl C80
   3 Hydroxyphenyloctanoyl CoA + H2O -> 3 Hydroxy 8 phenyloctanoic acid + CoA + H+  (cytosol)
   Genes: k141_15_259

55. R 3 Hydroxyacid Acyl CoA Synthetase  Phenyl C80
   3 Hydroxy 8 phenyloctanoic acid + ATP + CoA -> 3 Hydroxyphenyloctanoyl CoA + AMP + Diphosphate  (cytosol)

56. R  Hydroxyacyl CoANADP oxidoreductase
   3 Oxophenylnonanoyl CoA + H+ + NADPH <-> 3 Hydroxyphenylnonanoyl CoA + NADP+  (cytosol)
   Genes: k141_12_217

57. R hydroxy phenyl acyl CoA thioesterase  Phenyl C90
   3 Hydroxyphenylnonanoyl CoA + H2O -> 3 Hydroxy 9 phenylnonanoic acid + CoA + H+  (cytosol)
   Genes: k141_15_259

58. R 3 Hydroxyacid Acyl CoA Synthetase  Phenyl C90
   3 Hydroxy 9 phenylnonanoic acid + ATP + CoA -> 3 Hydroxyphenylnonanoyl CoA + AMP + Diphosphate  (cytosol)

59. R  Hydroxyacyl CoANADP oxidoreductase
   3 Oxo 6 acetylthiohexanoyl CoA + H+ + NADPH <-> 3 Hydroxy 6 acetylthiohexanoyl CoA + NADP+  (cytosol)
   Genes: k141_12_217

60. R hydroxy acetylthio acyl CoA thioesterase  Acetylthio C60
   3 Hydroxy 6 acetylthiohexanoyl CoA + H2O -> 3 Hydroxy 6acetylthiohexanoic acid + CoA + H+  (cytosol)
   Genes: k141_15_259

61. R 3 Hydroxyacid Acyl CoA Synthetase  Acetylthio C60
   3 Hydroxy 6acetylthiohexanoic acid + ATP + CoA -> 3 Hydroxy 6 acetylthiohexanoyl CoA + AMP + Diphosphate  (cytosol)

62. R 3 Hydroxyacid Acyl CoA Synthetase  C101
   3 Hydroxy 4Z decenic acid + ATP + CoA -> 3 Hydroxy 4Z decenoyl CoA + AMP + Diphosphate  (cytosol)

63. 3 hydroxyacyl Coa dehydratase   R  3 hydroxy  4Z  decenyl CoA
   3 Hydroxy 4Z decenoyl CoA <-> 2 trans 4 cis decadienoyl CoA + H2O  (cytosol)

64. R hydroxy phenyl acyl CoA thioesterase  C101
   3 Hydroxy 4Z decenoyl CoA + H2O -> 3 Hydroxy 4Z decenic acid + CoA + H+  (cytosol)
   Genes: k141_15_259

65. R 3 Hydroxyacid Acyl CoA Synthetase  C160
   3 Hydroxyhexadecanoic acid + ATP + CoA -> 3 Hydroxyhexadecanoyl CoA + AMP + Diphosphate  (cytosol)

66. R hydroxy acyl CoA thioesterase  C160
   3 Hydroxyhexadecanoyl CoA + H2O -> 3 Hydroxyhexadecanoic acid + CoA + H+  (cytosol)
   Genes: k141_15_259

67. R 3 Hydroxyacid Acyl CoA Synthetase  Acetylthio C40
   3 Hydroxy 4 acetylthiobutanoic acid + ATP + CoA -> 3 Hydroxy 4 acetylthiobutanyl CoA + AMP + Diphosphate  (cytosol)

68. R hydroxy acetylthio acyl CoA thioesterase  Acetylthio C40
   3 Hydroxy 4 acetylthiobutanyl CoA + H2O -> 3 Hydroxy 4 acetylthiobutanoic acid + CoA + H+  (cytosol)
   Genes: k141_15_259